Tryptophan metabolism - Bordetella bronchiseptica 253
KEGG pathway bbh00380
Organism: Bordetella bronchiseptica 253 (Prokaryotes > Bacteria > Betaproteobacteria > Bordetella)
Derived from the reference map by orthology, which does not show that the pathway is active here.
Class: Metabolism > Amino acid metabolism

Reactions
  L-Tryptophan => L-Formylkynurenine. L-Tryptophan + Oxygen <=> L-Formylkynurenine (R00678, EC 1.13.11.11). Catalysed by tryptophan 2,3-dioxygenase: BN112_1062.
  L-Formylkynurenine => L-Kynurenine. L-Formylkynurenine + H2O <=> Formate + L-Kynurenine (R01959, EC 3.5.1.9). Catalysed by arylformamidase: BN112_3999; arylformamidase: BN112_1061.
  3-Hydroxyanthranilate => Cinnavalininate. 2 3-Hydroxyanthranilate + 4 Oxygen <=> Cinnavalininate + 2 Superoxide + 2 Hydrogen peroxide + 2 H+ (R02670, EC 1.11.1.6). Catalysed by catalase: katA (BN112_3431).
  Indole-3-acetaldehyde => Indole-3-acetate. Indole-3-acetaldehyde + NAD+ + H2O <=> Indole-3-acetate + NADH + H+ (R02678, EC 1.2.1.3). Catalysed by aldehyde dehydrogenase (NAD+): BN112_2691, BN112_3460, BN112_2788.
  (Indol-3-yl)acetamide => Indole-3-acetate. (Indol-3-yl)acetamide + H2O <=> Indole-3-acetate + Ammonia (R03096, EC 3.5.1.4, 3.5.1.-). Catalysed by amidase: BN112_1185, BN112_2801, BN112_0310, BN112_3442, BN112_4292; indoleacetamide hydrolase: BN112_4381.
  3-Indoleacetonitrile => Indole-3-acetate. 3-Indoleacetonitrile + 2 H2O <=> Indole-3-acetate + Ammonia (R03093, EC 3.5.5.1). Catalysed by nitrilase: BN112_2334.
  Formylanthranilate => Anthranilate. Formylanthranilate + H2O <=> Formate + Anthranilate (R00988, EC 3.5.1.9). Catalysed by arylformamidase: BN112_3999; arylformamidase: BN112_1061.
  2-Oxoadipate => Glutaryl-CoA. 2-Oxoadipate + CoA + NAD+ <=> Glutaryl-CoA + CO2 + NADH + H+ (R01933, EC 1.2.1.-). Catalysed by dihydrolipoyl dehydrogenase: BN112_0812, lpdA (BN112_0355), odhL (BN112_4749), lpdA (BN112_3728); 2-oxoglutarate dehydrogenase E2 component (dihydrolipoamide succinyltransferase): odhB (BN112_4748).
  Glutaryl-CoA => Crotonoyl-CoA. Glutaryl-CoA + Electron-transferring flavoprotein <=> Crotonoyl-CoA + Reduced electron-transferring flavoprotein + CO2 (R02488, EC 1.3.8.6). Catalysed by glutaryl-CoA dehydrogenase: gcdH (BN112_2033), gcdH (BN112_2772).
  Crotonoyl-CoA => (S)-3-Hydroxybutanoyl-CoA. (S)-3-Hydroxybutanoyl-CoA <=> Crotonoyl-CoA + H2O (R03026, EC 4.2.1.17). Catalysed by enoyl-CoA hydratase: BN112_3809; 3-hydroxyacyl-CoA dehydrogenase / enoyl-CoA hydratase / 3-hydroxybutyryl-CoA epimerase: BN112_1721.
  (S)-3-Hydroxybutanoyl-CoA => Acetoacetyl-CoA. (S)-3-Hydroxybutanoyl-CoA + NAD+ <=> Acetoacetyl-CoA + NADH + H+ (R01975, EC 1.1.1.35). Catalysed by 3-hydroxyacyl-CoA dehydrogenase / enoyl-CoA hydratase / 3-hydroxybutyryl-CoA epimerase: BN112_1721.
  Acetoacetyl-CoA => Acetyl-CoA. 2 Acetyl-CoA <=> CoA + Acetoacetyl-CoA (R00238, EC 2.3.1.9). Catalysed by acetyl-CoA C-acetyltransferase: BN112_1720, BN112_0577, BN112_2825, BN112_2875, BN112_1167, BN112_2770, BN112_0942, BN112_3478, BN112_4817, BN112_4165, BN112_2861.
  5-Hydroxy-N-formylkynurenine => 5-Hydroxykynurenine. 5-Hydroxy-N-formylkynurenine + H2O <=> 5-Hydroxykynurenine + Formate (R04911, EC 3.5.1.9). Catalysed by arylformamidase: BN112_3999; arylformamidase: BN112_1061.
  5-Hydroxyindoleacetaldehyde => 5-Hydroxyindoleacetate. 5-Hydroxyindoleacetaldehyde + NAD+ + H2O <=> 5-Hydroxyindoleacetate + H+ + NADH (R04903, EC 1.2.1.3). Catalysed by aldehyde dehydrogenase (NAD+): BN112_2691, BN112_3460, BN112_2788.
